One subsystem of Path2Models BMID000000140422, a genome-scale metabolic model of Frateuria aurantia (strain ATCC 33424 / DSM 6220 / NBRC 3245 / NCIMB 13370): 30 reactions and 24 genes.
The model assigns no subsystems; reactions are grouped by the KEGG pathway of their KEGG reaction, so a group may be only a fragment of its pathway. Arrows are two-way because the pipeline did not curate directions.

reaction | equation | compartment | EC | gene rule | PMID
L-serine hydro-lyase [adding 1-C-(indol-3-yl)glycerol 3-phosphate; L-tryptophan and glyceraldehyde-3-phosphate-forming] | H2O + D-glyceraldehyde 3-phosphate + L-tryptophan zwitterion <=> L-serine + (1S,2R)-1-C-(indol-3-yl)glycerol 3-phosphate(2-) | intracellular | 4.2.1.20 | Fraau_0917 or Fraau_0918 | -
(1S,2R)-1-C-(indol-3-yl)glycerol 3-phosphate D-glyceraldehyde-3-phosphate-lyase | indole + D-glyceraldehyde 3-phosphate <=> (1S,2R)-1-C-(indol-3-yl)glycerol 3-phosphate(2-) | intracellular | 4.1.2.8, 4.2.1.20 | Fraau_0918 | -
1-(2-Carboxyphenylamino)-1-deoxy-D-ribulose-5-phosphate carboxy-lyase(cyclizing) | H(+) + 1-(2-carboxylatophenylamino)-1-deoxy-D-ribulose 5-phosphate(3-) <=> CO(2) + H2O + (1S,2R)-1-C-(indol-3-yl)glycerol 3-phosphate(2-) | intracellular | 4.1.1.48 | Fraau_2174 | -
prephenate hydro-lyase (decarboxylating; phenylpyruvate-forming) | H(+) + prephenate <=> CO(2) + H2O + keto-phenylpyruvate | intracellular | 1.3.1.12, 4.2.1.51, 4.2.1.91 | Fraau_1192 | -
L-arogenate hydro-lyase (decarboxylating; L-phenylalanine-forming) | H(+) + L-arogenate(1-) <=> CO(2) + H2O + L-phenylalanine | intracellular | 4.2.1.51, 4.2.1.91 | Fraau_1192 | -
Prephenate:NAD+ oxidoreductase(decarboxylating) | prephenate + NAD(+) <=> NADH(2-) + CO(2) + 3-(4-hydroxyphenyl)pyruvate | intracellular | 1.3.1.12, 1.3.1.43, 1.3.1.52 | Fraau_0831 | -
L-tyrosine:2-oxoglutarate aminotransferase | 2-oxoglutarate + L-tyrosine zwitterion <=> 3-(4-hydroxyphenyl)pyruvate + L-glutamate | intracellular | 2.6.1.1, 2.6.1.5, 2.6.1.57, 2.6.1.9 | Fraau_2636 or Fraau_1737 or Fraau_2884 or Fraau_3100 | -
Prephenate:NADP+ oxidoreductase(decarboxylating) | CO(2) + 3-(4-hydroxyphenyl)pyruvate + NADPH <=> NADP(+) + prephenate | intracellular | 1.3.1.13, 1.3.1.43 | Fraau_0831 | -
Shikimate:NADP+ 3-oxidoreductase | H(+) + NADPH + 3-Dehydroshikimate <=> NADP(+) + shikimate | intracellular | 1.1.1.25, 1.1.1.282 | Fraau_0320 or Fraau_2474 | -
ATP:shikimate 3-phosphotransferase | H(+) + 3-phosphoshikimate + ADP <=> ATP + shikimate | intracellular | 2.7.1.71 | Fraau_2913 | -
Shikimate:pyrroloquinoline-quinone 3-oxidoreductase | 3-Dehydroshikimate + pyrroloquinoline quinol(3-) <=> pyrroloquinoline quinone + shikimate | intracellular | 1.1.5.8, 1.1.99.25 | Fraau_0320 or Fraau_2474 | -
shikimate:NAD+ 3-oxidoreductase | H(+) + NADH(2-) + 3-Dehydroshikimate <=> shikimate + NAD(+) | intracellular | 1.1.1.-, 1.1.1.25, 1.1.1.282 | Fraau_0320 or Fraau_2474 | -
L-phenylalanine:NAD+ oxidoreductase (deaminating) | H2O + NAD(+) + L-phenylalanine <=> H(+) + NADH(2-) + NH4(+) + keto-phenylpyruvate | intracellular | 1.4.1.20, 1.4.1.9 | Fraau_1737 or Fraau_2636 or Fraau_2884 or Fraau_3100 | -
chorismate pyruvate-lyase (amino-accepting; anthranilate-forming) | H(+) + anthranilate + H2O + pyruvate <=> NH4(+) + chorismate(2-) | intracellular | 4.1.3.27 | Fraau_1399 or Fraau_2176 or Fraau_2666 | -
5-O-(1-Carboxyvinyl)-3-phosphoshikimate phosphate-lyase (chorismate-forming) | chorismate(2-) + phosphate <=> 5-O-(1-carboxylatovinyl)-3-phosphonatoshikimate | intracellular | 4.2.3.5 | Fraau_1805 | -
Phosphoenolpyruvate:3-phosphoshikimate 5-O-(1-carboxyvinyl)-transferase | 3-phosphoshikimate + phosphoenolpyruvate <=> 5-O-(1-carboxylatovinyl)-3-phosphonatoshikimate + phosphate | intracellular | 2.5.1.19 | Fraau_1193 | -
Chorismate pyruvate-lyase (amino-accepting) | H(+) + anthranilate + pyruvate + L-glutamate <=> chorismate(2-) + L-glutamine zwitterion | intracellular | 4.1.3.27 | Fraau_1399 or Fraau_2176 or Fraau_2666 | -
Chorismate pyruvatemutase | chorismate(2-) <=> prephenate | intracellular | 5.4.99.5 | Fraau_1192 | -
L-arogenate:2-oxoglutarate aminotransferase | oxaloacetate + L-arogenate(1-) <=> L-aspartate(1-) + prephenate | intracellular | 2.6.1.57, 2.6.1.78 | Fraau_3100 | -
L-Phenylalanine:oxygen oxidoreductase (deaminating) | H2O + dioxygen + L-phenylalanine <=> NH4(+) + keto-phenylpyruvate + hydrogen peroxide | intracellular | 1.4.3.2 | Fraau_1737 or Fraau_2636 or Fraau_2884 or Fraau_3100 | -
L-Tyrosine:oxygen oxidoreductase (deaminating) | H(+) + H2O + dioxygen + L-tyrosine zwitterion <=> H(+) + NH4(+) + 3-(4-hydroxyphenyl)pyruvate + hydrogen peroxide | intracellular | 1.4.3.2 | Fraau_1737 or Fraau_2636 or Fraau_2884 or Fraau_3100 | -
L-tyrosine:pyruvate aminotransferase | pyruvate + L-tyrosine zwitterion <=> 3-(4-hydroxyphenyl)pyruvate + L-alanine zwitterion | intracellular | 2.6.1.58 | Fraau_1737 or Fraau_2636 or Fraau_2884 or Fraau_3100 | -
L-phenylalanine:pyruvate aminotransferase | pyruvate + L-phenylalanine <=> keto-phenylpyruvate + L-alanine zwitterion | intracellular | 2.6.1.58 | Fraau_1737 or Fraau_2636 or Fraau_2884 or Fraau_3100 | -
L-Phenylalanine:2-oxoglutarate aminotransferase | 2-oxoglutarate + L-phenylalanine <=> keto-phenylpyruvate + L-glutamate | intracellular | 2.6.1.1, 2.6.1.24, 2.6.1.42, 2.6.1.5, 2.6.1.57, 2.6.1.58, 2.6.1.60, 2.6.1.7, 2.6.1.9 | Fraau_3100 or Fraau_1737 or Fraau_2884 or Fraau_2636 | -
L-serine hydro-lyase (adding indole; L-tryptophan-forming) | H2O + L-tryptophan zwitterion <=> indole + L-serine | intracellular | 4.2.1.122, 4.2.1.20 | Fraau_0917 or Fraau_0918 | -
Phosphoenolpyruvate:D-erythrose-4-phosphate C-(1-carboxyvinyl)transferase (phosphate hydrolysing, 2-carboxy-2-oxoethyl-forming) | H2O + D-erythrose 4-phosphate(2-) + phosphoenolpyruvate <=> 7-phospho-2-dehydro-3-deoxy-D-arabino-heptonate + phosphate | intracellular | 2.5.1.54, 4.1.2.15 | Fraau_0550 or Fraau_0685 | -
2-Dehydro-3-deoxy-D-arabino-heptonate 7-phosphate phosphate-lyase (cyclyzing) | (-)-3-dehydroquinate + phosphate <=> 7-phospho-2-dehydro-3-deoxy-D-arabino-heptonate | intracellular | 4.2.3.4, 4.6.1.3 | Fraau_2914 | -
N-(5-Phospho-D-ribosyl)anthranilate:pyrophosphate phosphoribosyl-transferase | anthranilate + 5-phosphoribosyl diphosphate <=> diphosphate(3-) + N-(5-phosphonato-beta-D-ribosyl)anthranilate | intracellular | 2.4.2.18 | Fraau_2175 | -
N-(5-Phospho-beta-D-ribosyl)anthranilate ketol-isomerase | N-(5-phosphonato-beta-D-ribosyl)anthranilate <=> 1-(2-carboxylatophenylamino)-1-deoxy-D-ribulose 5-phosphate(3-) | intracellular | 5.3.1.24 | Fraau_0915 | -
3-Dehydroquinate hydro-lyase | H2O + 3-Dehydroshikimate <=> (-)-3-dehydroquinate | intracellular | 4.2.1.10 | Fraau_2146 or Fraau_2936 | -

Genes: Fraau_0917, Fraau_0918, Fraau_2636, Fraau_1737, Fraau_2884, Fraau_3100, Fraau_0550, Fraau_0685, Fraau_1805, Fraau_2174, Fraau_0915, Fraau_2175, Fraau_1399, Fraau_2176, Fraau_2666, Fraau_1192, Fraau_0831, Fraau_1193, Fraau_2913, Fraau_0320, Fraau_2474, Fraau_2146, Fraau_2936, Fraau_2914

Subsystem: Phenylalanine, tyrosine and tryptophan biosynthesis